De Novo Triacylglycerol Biosynthesis TG(a-25:0/i-17:0/12:0) (SMP0147143)

Organism: Mus musculus
Category: Metabolite Pathway / Metabolic

Reactions among these elements:
1. Dihydroxyacetone phosphate + NADH => Glycerol 3-phosphate + NAD; catalyst: Glycerol-3-phosphate dehydrogenase [NAD(+)], cytoplasmic (Gpd1)
2. Anteisopentacosanoyl-CoA + Glycerol 3-phosphate => Coenzyme A + LysoPA(a-25:0/0:0); catalyst: Glycerol-3-phosphate acyltransferase (Gpam)
3. LysoPA(a-25:0/0:0) + Isoheptadecanoyl-CoA => Coenzyme A + PA(a-25:0/i-17:0); catalyst: 1-Acyl-sn-glycerol-3-phosphate acyltransferase (Agpat2)
4. PA(a-25:0/i-17:0) + Water => DG(a-25:0/i-17:0/0:0) + Phosphate; catalyst: Phosphatidate phosphatase (Lpin1)
5. DG(a-25:0/i-17:0/0:0) + Lauroyl-CoA => TG(a-25:0/i-17:0/12:0) + Coenzyme A; catalyst: Diacylglycerol O-acyltransferase

Proteins:
Glycerol-3-phosphate dehydrogenase [NAD(+)], cytoplasmic (Gpd1, P13707)

Metabolites:
Anteisopentacosanoyl-CoA; Coenzyme A; DG(a-25:0/i-17:0/0:0); Dihydroxyacetone phosphate; Glycerol 3-phosphate; Hydrogen Ion; Isoheptadecanoyl-CoA; Lauroyl-CoA; LysoPA(a-25:0/0:0); NAD; NADH; PA(a-25:0/i-17:0); Phosphate; TG(a-25:0/i-17:0/12:0); Water

Description:
A triglyceride (TG, triacylglycerol, TAG, or triacylglyceride) is an ester derived from glycerol and three fatty acids. Triglycerides are the main constituents of body fat in humans and other animals, as well as vegetable fat. They are also present in the blood to enable the bidirectional transference of adipose fat and blood glucose from the liver, and are a major component of human skin oils. (Wikipedia) De novo biosynthesis of triglycerides is also known as the phosphatidic acid pathway, and it is mainly associated with the liver and adipose tissue. All membrane-localized enzymes are coloured dark green in the image. First, dihydroxyacetone phosphate (or glycerone phosphate) from glycolysis is used by the cytosolic enzyme glycerol-3-phosphate dehydrogenase [NAD(+)] to synthesize sn-glycerol 3-phosphate. Second, the mitochondrial outer membrane enzyme glycerol-3-phosphate acyltransferase esterifies an acyl-group to the sn-1 position of sn-glycerol 3-phosphate to form 1-acyl-sn-glycerol 3-phosphate (lysophosphatidic acid or LPA). The next three steps are localized to the endoplasmic reticulum membrane. The enzyme 1-acyl-sn-glycerol-3-phosphate acyltransferase converts LPA into phosphatidic acid (1,2-diacyl-sn-glycerol 3-phosphate) by esterifying an acyl-group to the sn-2 position of the glycerol backbone. Next, magnesium-dependent phosphatidate phosphatase catalyzes the conversion of phosphatidic acid into diacylglycerol. Last, the enzyme diacylglycerol O-acyltransferase synthesizes triacylglycerol from diacylglycerol and a fatty acyl-CoA.

References:
PMID 3027100, PMID 3755721, PMID 3015943, PMID 1721057, PMID 16682971, PMID 16141072, PMID 9299423, PMID 14656967, PMID 15367102, PMID 11792863, PMID 11138012, PMID 9789033